Path2Models BMID000000142396: Toluene degradation
Organism: Mycobacterium tuberculosis UT205
2 reactions and 2 genes.
The model assigns no subsystems; reactions are grouped by the KEGG pathway of their KEGG reaction, so a group may be only a fragment of its pathway. Arrows are two-way because the pipeline did not curate directions.

- H2O + 3-Chloro-2-methyldienelactone ⇌ H(+) + 3-chloro-2-methyl-maleylacetate in the intracellular. dienelactone hydrolase (EC 3.1.1.45), encoded by UDA_2054 or UDA_2765.
- H2O + 2-chloro-5-methyl-dienelactone ⇌ H(+) + 2-chloro-5-methyl-maleylacetate in the intracellular. dienelactone hydrolase (EC 3.1.1.-, 3.1.1.45), encoded by UDA_2054 or UDA_2765.

Genes: UDA_2054, UDA_2765